A KEGG organism pathway
Organism: Mycobacterium tuberculosis variant bovis BCG Mexico (Prokaryotes > Bacteria > Actinomycetota > Mycobacterium)
Projected from a reference pathway through KEGG orthologs, so not all of it need apply to this organism.

Genes
  mfd (BCGMEX_1049): Putative transcription-repair coupling factor [K03723; EC 5.6.2.4]
  uvrA (BCGMEX_1648): Excinuclease ABC subunit [K03701]
  uvrB (BCGMEX_1643): Excinuclease ABC subunit [K03702]
  uvrC (BCGMEX_1453): Excinuclease ABC subunit [K03703]

The pathway described above: Nucleotide excision repair - Mycobacterium tuberculosis variant bovis BCG Mexico
KEGG pathway mbm03420
Class: Genetic Information Processing > Replication and repair
